Glutathione metabolism in Parasutterella excrementihominis YIT 11859
Subsystem of AGORA 1.03 Parasutterella excrementihominis YIT 11859, a genome-scale metabolic model of Parasutterella excrementihominis YIT 11859. It holds 5 reactions and 7 genes.

reaction | equation | compartment | EC | gene rule | PMID
AMPTASECG: Alanyl Aminopeptidase (Cys-Gly) | L-cysteinylglycine + Water -> L-cysteine + Glycine | cytosol | 3.4.11.1, 3.4.11.2, 3.4.11.23 | g.3277.peg.2465 or g.3277.peg.2089 or g.3277.peg.2259 or (g.3277.peg.374 or g.3277.peg.433) | -
OPAHir: 5-Oxoproline Amidohydrolase (ATP-Hydrolysing) (Ir) | 5-oxoprolinate + ATP + 2 Water -> ADP + L-glutamate(1-) + proton + hydrogenphosphate | cytosol | - | g.3277.peg.2481 | -
5GLUP5T1: (5-Glutamyl)-peptide:amino-acid 5-glutamyltransferase | L-3-Cyanoalanine + L-glutamate(1-) + proton <-> gamma-Glutamyl-beta-cyanoalanine + Water | cytosol | - | g.3277.peg.926 | -
5GLUP5T2: (5-Glutamyl)-peptide:amino-acid 5-glutamyltransferase | L-3-Cyanoalanine + L-glutamate(1-) + 2 proton -> gamma-Glutamyl-3-aminopropiononitrile + carbon dioxide + Water | cytosol | - | g.3277.peg.926 | -
GGTA: Gamma-glutamyltransferase | L-cysteinylglycine + L-glutamate(1-) -> Reduced glutathione + Water | cytosol | - | g.3277.peg.926 | -